A KEGG organism pathway
Organism: Vibrio sp. dhg (Prokaryotes > Bacteria > other Gammaproteobacteria > Vibrio)
The steps and any description are KEGG's general ones. This genome's genes are matched to them by orthology.
Only part of this genome's gene assignments is listed here.

Genes
- ligA (DBX26_03880): (GenBank) DNA ligase [K01972; EC 6.5.1.2]
- DBX26_00290: DNA polymerase I [K02335; EC 2.7.7.7]
- uvrD (DBX26_15045): (GenBank) DNA helicase II [K03657; EC 5.6.2.4]
- uvrC (DBX26_09085): excinuclease ABC subunit C [K03703]
- DBX26_04790: transcription-repair coupling factor [K03723; EC 5.6.2.4]

Name of this pathway: Nucleotide excision repair - Vibrio sp. dhg
KEGG pathway vid03420
Class: Genetic Information Processing > Replication and repair
